One subsystem of KBase model GCF_000224085.1, a genome-scale metabolic model of Allomuricauda ruestringensis DSM 13258: 3 reactions and 2 genes.
The model file names no subsystems; reactions are grouped by the subsystem or pathway that their identifiers have in BiGG, VMH, KEGG or MetaCyc, so a group may be only a fragment of its pathway.

1. alanine racemase, EC 5.1.1.1
   L-Alanine ⇌ D-Alanine  (cytosol)
   Genes: MURRU_RS06135

2. D-Alanine:2-oxoglutarate aminotransferase, EC 2.6.1.21
   2-Oxoglutarate + D-Alanine ⇌ Pyruvate + D-Glutamate  (cytosol)
   Genes: MURRU_RS11315

3. D-AlanineD-Alanine ligase (ADP-forming), EC 6.3.2.4
   ATP + 2 D-Alanine → ADP + Phosphate + H+ + Ala-Ala  (cytosol)

Genes: MURRU_RS11315, MURRU_RS06135

Subsystem: D-Alanine metabolism